# Benzoate degradation - Pseudomonas syringae CC1557
KEGG pathway psyr00362
Organism: Pseudomonas syringae CC1557 (Prokaryotes > Bacteria > other Gammaproteobacteria > Pseudomonas)
Genes are placed on KEGG's reference pathway by orthology. The organism may not use every step.
Class: Metabolism > Xenobiotics biodegradation and metabolism

[Reactions]
  2-Oxo-2,3-dihydrofuran-5-acetate => 3-Oxoadipate. 2-Oxo-2,3-dihydrofuran-5-acetate + H2O <=> 3-Oxoadipate (R02991, EC 3.1.1.24). Catalysed by 3-oxoadipate enol-lactonase: N018_11530, N018_06380.
  Catechol => 2-Hydroxymuconate semialdehyde. Catechol + Oxygen <=> 2-Hydroxymuconate semialdehyde (R00816, EC 1.13.11.2). Catalysed by catechol 2,3-dioxygenase: N018_13895.
  2-Hydroxy-2,4-pentadienoate => 4-Hydroxy-2-oxopentanoate. 2-Hydroxy-2,4-pentadienoate + H2O <=> 4-Hydroxy-2-oxopentanoate (R02601, EC 4.2.1.80). Catalysed by 2-keto-4-pentenoate hydratase: N018_13880.
  3-Oxoadipyl-CoA => Succinyl-CoA + Acetyl-CoA. Succinyl-CoA + Acetyl-CoA <=> CoA + 3-Oxoadipyl-CoA (R00829, EC 2.3.1.16, 2.3.1.174). Catalysed by acetyl-CoA acyltransferase: fadA (N018_16505); 3-oxoadipyl-CoA thiolase: N018_05095.
  3,4-Dihydroxybenzoate => 3-Carboxy-cis,cis-muconate. 3,4-Dihydroxybenzoate + Oxygen <=> 3-Carboxy-cis,cis-muconate (R01631, EC 1.13.11.3). Catalysed by protocatechuate 3,4-dioxygenase, alpha subunit: N018_09940; protocatechuate 3,4-dioxygenase, beta subunit: N018_09935.
  3-Carboxy-cis,cis-muconate => 2-Carboxy-2,5-dihydro-5-oxofuran-2-acetate. 2-Carboxy-2,5-dihydro-5-oxofuran-2-acetate <=> 3-Carboxy-cis,cis-muconate (R03307, EC 5.5.1.2). Catalysed by 3-carboxy-cis,cis-muconate cycloisomerase: N018_09950.
  2-Carboxy-2,5-dihydro-5-oxofuran-2-acetate <=> 2-Oxo-2,3-dihydrofuran-5-acetate. 2-Carboxy-2,5-dihydro-5-oxofuran-2-acetate <=> 2-Oxo-2,3-dihydrofuran-5-acetate + CO2 (R03470, EC 4.1.1.44). Catalysed by 4-carboxymuconolactone decarboxylase: N018_04370, N018_09955.
  4-Hydroxybenzoate <=> 3,4-Dihydroxybenzoate. 4-Hydroxybenzoate + Oxygen + NADPH + H+ <=> 3,4-Dihydroxybenzoate + NADP+ + H2O (R01298, EC 1.14.13.2). Catalysed by p-hydroxybenzoate 3-monooxygenase: N018_07980.
  4-Hydroxybenzoyl-CoA => 4-Hydroxybenzoate. 4-Hydroxybenzoyl-CoA + H2O <=> 4-Hydroxybenzoate + CoA (R01301, EC 3.1.2.23). Catalysed by 4-hydroxybenzoyl-CoA thioesterase: N018_18605.
  3-Hydroxypimeloyl-CoA => 3-Oxopimeloyl-CoA. 3-Hydroxypimeloyl-CoA + NAD+ <=> 3-Oxopimeloyl-CoA + NADH + H+ (R05305, EC 1.1.1.35). Catalysed by 3-hydroxyacyl-CoA dehydrogenase / enoyl-CoA hydratase / 3-hydroxybutyryl-CoA epimerase / enoyl-CoA isomerase: fadB (N018_16510).
  3-Oxopimeloyl-CoA => Glutaryl-CoA. 3-Oxopimeloyl-CoA + CoA <=> Glutaryl-CoA + Acetyl-CoA (R05586, EC 2.3.1.16). Catalysed by acetyl-CoA acyltransferase: fadA.
  Glutaryl-CoA => Crotonoyl-CoA. Glutaryl-CoA + Electron-transferring flavoprotein <=> Crotonoyl-CoA + Reduced electron-transferring flavoprotein + CO2 (R02488, EC 1.3.8.6). Catalysed by glutaryl-CoA dehydrogenase: N018_25320.
  Crotonoyl-CoA => (S)-3-Hydroxybutanoyl-CoA. (S)-3-Hydroxybutanoyl-CoA <=> Crotonoyl-CoA + H2O (R03026, EC 4.2.1.17). Catalysed by enoyl-CoA hydratase: N018_15030, N018_08745, N018_11390; 3-hydroxyacyl-CoA dehydrogenase / enoyl-CoA hydratase / 3-hydroxybutyryl-CoA epimerase / enoyl-CoA isomerase: fadB.
  Acetoacetyl-CoA => Acetyl-CoA. 2 Acetyl-CoA <=> CoA + Acetoacetyl-CoA (R00238, EC 2.3.1.16, 2.3.1.9). Catalysed by acetyl-CoA C-acetyltransferase: N018_21570, N018_03645, N018_11385; acetyl-CoA acyltransferase: fadA.
  3-Sulfocatechol => 2-Hydroxymuconate. 3-Sulfocatechol + Oxygen + H2O <=> 2-Hydroxymuconate + Sulfite (R07795, EC 1.13.11.2). Catalysed by catechol 2,3-dioxygenase: N018_13895.
